One subsystem of bin_219 (David-Lee86/min-com-choc), a genome-scale metabolic model of an organism or community that the file does not name: 5 reactions and 5 genes.

- selenate + ATP + H+ → adenosine 5'-phosphoselenate + diphosphate in the cytosol. ATP:sulfate adenylyltransferase, encoded by (bin_219_contig25_178235_179953_+) or (bin_219_contig25_179913_180167_+) or (bin_219_contig11_35938_36795_-) or (bin_219_contig11_34055_35941_-) or (bin_219_contig25_177454_178284_+).
- adenosine 5'-phosphoselenate + 2 glutathione → selenite + AMP + glutathione disulfide + 2 H+ in the cytosol. RXN-12721, no gene assigned.
- selenite + 4 glutathione + 2 H+ → selenodiglutathione + glutathione disulfide + 3 H2O in the cytosol. Painter reaction, no gene assigned.
- selenodiglutathione + NADPH + H+ → glutathioselenol + glutathione + NADP+ in the cytosol. RXN-12865, no gene assigned.
- glutathioselenol + NADPH + H+ → hydrogen selenide + glutathione + NADP+ in the cytosol. RXN-12867, no gene assigned.

Genes: bin_219_contig25_178235_179953_+, bin_219_contig25_179913_180167_+, bin_219_contig11_35938_36795_-, bin_219_contig11_34055_35941_-, bin_219_contig25_177454_178284_+

Subsystem: selenate reduction